One subsystem of The Consensus Genome-Scale Metabolic Model of Yeast (hongzhonglu/digital_cell_course), a genome-scale metabolic model of Saccharomyces cerevisiae S288C: 15 reactions and 4 genes.

- H+ + NADPH + trans-but-2-enoyl-ACP => NADP(+) + butanoyl-ACP in the mitochondrion. enoyl-ACP reductase (butanoyl-ACP) (EC 1.3.1.104), encoded by ETR1. PMID 11509667.
- H+ + NADPH + trans-hex-2-enoyl-ACP => NADP(+) + hexanoyl-ACP in the mitochondrion. enoyl-ACP reductase (hexanoyl-ACP) (EC 1.3.1.104), encoded by ETR1. PMID 11509667.
- H+ + NADPH + trans-oct-2-enoyl-ACP => NADP(+) + octanoyl-ACP in the mitochondrion. enoyl-ACP reductase (octanoyl-ACP) (EC 1.3.1.104), encoded by ETR1. PMID 11509667.
- lauroyl-CoA + malonyl-CoA + H+ => CO2 + CoA + 3-oxotetradecanoyl-CoA in the endoplasmic reticulum membrane. elongase I (3-oxotetradecanoyl-CoA) (EC 2.3.1.199), encoded by ELO1. PMID 22345606.
- H+ + 3-oxotetradecanoyl-CoA + NADPH => NADP(+) + (S)-3-hydroxytetradecanoyl-CoA in the endoplasmic reticulum membrane. B-ketoacyl-CoA reductase ((S)-3-hydroxytetradecanoyl-CoA) (EC 1.1.1.330), encoded by IFA38. PMID 22345606.
- malonyl-CoA + H+ + myristoyl-CoA => CO2 + CoA + 3-oxopalmitoyl-CoA in the endoplasmic reticulum membrane. elongase I (3-oxopalmitoyl-CoA) (EC 2.3.1.199), encoded by ELO1. PMID 22345606.
- H+ + 3-oxopalmitoyl-CoA + NADPH => NADP(+) + (S)-3-hydroxypalmitoyl-CoA in the endoplasmic reticulum membrane. B-ketoacyl-CoA reductase ((S)-3-hydroxypalmitoyl-CoA) (EC 1.1.1.330), encoded by IFA38. PMID 22345606.
- H+ + 3-oxooctadecanoyl-CoA + NADPH => NADP(+) + 3-hydroxyoctadecanoyl-CoA in the endoplasmic reticulum membrane. B-ketoacyl-CoA reductase (3-hydroxyoctadecanoyl-CoA) (EC 1.1.1.330), encoded by IFA38. PMID 22345606.
- H+ + 3-oxoicosanoyl-CoA + NADPH => NADP(+) + 3-hydroxyicosanoyl-CoA in the endoplasmic reticulum membrane. B-ketoacyl-CoA reductase (3-hydroxyicosanoyl-CoA) (EC 1.1.1.330), encoded by IFA38. PMID 22345606.
- H+ + 3-oxodocosanoyl-CoA + NADPH => NADP(+) + 3-hydroxydocosanoyl-CoA in the endoplasmic reticulum membrane. B-ketoacyl-CoA reductase (3-hydroxydocosanoyl-CoA) (EC 1.1.1.330), encoded by IFA38. PMID 22345606.
- H+ + 3-oxotetracosanoyl-CoA + NADPH => NADP(+) + 3-hydroxytetracosanoyl-CoA in the endoplasmic reticulum membrane. B-ketoacyl-CoA reductase (3-hydroxytetracosanoyl-CoA) (EC 1.1.1.330), encoded by IFA38. PMID 22345606. MetaNetX ID curated (PR #220)
- H+ + 3-oxohexacosanoyl-CoA + NADPH => NADP(+) + (S)-3-hydroxyhexacosanoyl-CoA in the endoplasmic reticulum membrane. B-ketoacyl-CoA reductase ((S)-3-hydroxyhexacosanoyl-CoA) (EC 1.1.1.330), encoded by IFA38. PMID 22345606.
- H+ + palmitoyl-CoA + oxygen + NADH => 2 H2O + palmitoleoyl-CoA(4-) + NAD in the endoplasmic reticulum membrane. palmitoyl-CoA desaturase (n-C16:0CoA -> n-C16:1CoA), ER membrane (EC 1.14.19.1), encoded by OLE1. PMID 22345606.
- H+ + stearoyl-CoA + oxygen + NADH => 2 H2O + NAD + oleoyl-CoA in the endoplasmic reticulum membrane. stearoyl-CoA desaturase (n-C18:0CoA -> n-C18:1CoA), ER membrane (EC 1.14.19.1), encoded by OLE1. PMID 22345606.
- H2O + trans-2,cis-9-octadecadienoyl-CoA => CoA + H+ + (9Z,12Z)-octadecadienoate in the cytoplasm. palmitoyl-CoA hydrolase (EC 3.1.2.-, 3.1.2.2), no gene assigned. metabolites observed in metabolomics data (PR #156)

Subsystem: Biosynthesis of unsaturated fatty acids